AGORA2 Escherichia coli W: Galactose metabolism
Organism: Escherichia coli W
11 reactions and 12 genes.

- D-Galactonate => 2-Dehydro-3-deoxy-D-galactonate + H2O in the cytosol. galactonate dehydratase (EC 4.2.1.6), encoded by WFL_RS20420.
- 2-Dehydro-3-deoxy-D-galactonate + ATP => 2-Dehydro-3-deoxy-D-galactonate 6-phosphate + ADP + H+ in the cytosol. 2-dehydro-3-deoxygalactonokinase (EC 2.7.1.58), encoded by WFL_RS20430.
- 2-Dehydro-3-deoxy-D-galactonate 6-phosphate <=> Glyceraldehyde 3-phosphate + Pyruvate in the cytosol. 2-dehydro-3-deoxy-6-phosphogalactonate aldolase (EC 4.1.2.21), encoded by WFL_RS20425.
- D-Tagatose 1,6-biphosphate <=> Dihydroxyacetone phosphate + Glyceraldehyde 3-phosphate in the cytosol. Tagatose-bisphosphate aldolase (EC 4.1.2.40), encoded by WFL_RS17455.
- Galactitol 1-phosphate + NAD+ <=> H+ + NADH + D-Tagatose 6-phosphate in the cytosol. Galactitol-1-phosphate dehydrogenase (EC 1.1.1.251), encoded by WFL_RS11730.
- H2O + Lactose => D-Galactose + D-glucose in the cytosol. b-galactosidase (EC 3.2.1.23), encoded by WFL_RS02155.
- ATP + D-Galactose => ADP + D-galactopyranose 1-phosphate + H+ in the cytosol. Galactokinase (EC 2.7.1.6), encoded by WFL_RS04140.
- D-galactopyranose 1-phosphate + H+ + UTP <=> Diphosphate + UDP-D-galactose(2-) in the cytosol. Galactose-1-Phosphate Uridylyltransferase (EC 2.7.7.10, 2.7.7.64), encoded by WFL_RS04145.
- UDPglucose <=> UDP-D-galactose(2-) in the cytosol. UDPglucose 4-Epimerase (EC 5.1.3.2), encoded by WFL_RS04150 or WFL_RS11255.
- D-galactopyranose 1-phosphate + UDPglucose <=> D-Glucose 1-phosphate + UDP-D-galactose(2-) in the cytosol. UDPglucose-Hexose-1-Phosphate Uridylyltransferase (EC 2.7.7.12), no gene assigned.
- D-Glucose 1-phosphate + H+ + UTP <=> Diphosphate + UDPglucose in the cytosol. UTP-Glucose-1-Phosphate Uridylyltransferase (EC 2.7.7.9), encoded by WFL_RS06805 or WFL_RS11285.